One subsystem of BV (cumbof/muODE), a genome-scale metabolic model of an organism or community that the file does not name: 3 reactions and 1 gene.

1. rxn04674, EC 2.1.1.163
   S-Adenosyl-L-methionine + Demethylphylloquinone => H+ + S-Adenosyl-homocysteine + Vitamin K1  (cytosol)
   Genes: CP000139_1_2568

2. S-adenosylmethione:2-demthylmenaquinole methyltransferase (menaquinone 8), EC 2.1.1.163
   S-Adenosyl-L-methionine + 2-Demethylmenaquinol 8 => H+ + S-Adenosyl-homocysteine + Menaquinol 8  (cytosol)
   Genes: CP000139_1_2568

3. RXN-9220, EC 2.1.1.163
   S-Adenosyl-L-methionine + 2-[(2E,6E,10E,14E,18E)-3,7,11,15,19,23-hexamethyltetracosa-2,6,10,14,18,22-hexaen-1-yl]naphthalene-1,4-diol => H+ + S-Adenosyl-homocysteine + Menaquinol6  (cytosol)
   Genes: CP000139_1_2568

Subsystem: menaquinol-7 biosynthesis